Glycerophospholipid metabolism in Chroococcidiopsis thermalis PCC 7203
Subsystem of KBase model GCF_000317125.1, a genome-scale metabolic model of Chroococcidiopsis thermalis PCC 7203. It holds 84 reactions and 12 genes.
The model file names no subsystems; reactions are grouped by the subsystem or pathway that their identifiers have in BiGG, VMH, KEGG or MetaCyc, so a group may be only a fragment of its pathway.

- H2O + 1-Acyl-sn-glycero-3-phosphoethanolamine hexadec-9-enoyl ⇌ H+ + Glycerophosphoethanolamine + hexadecenoate in the cytosol. Lysophospholipase L1 (2-acylglycerophosphoethanolamine, n-C16:1) (periplasm) (EC 3.1.1.5), encoded by CHRO_RS14285 and CHRO_RS06525.
- H2O + 2-Acyl-sn-glycero-3-phosphoethanolamine dodecanoyl ⇌ H+ + Glycerophosphoethanolamine + ddca in the cytosol. Lysophospholipase L2 (2-acylglycerophosphoethanolamine, n-C12:0) (EC 3.1.1.5), encoded by CHRO_RS14285 and CHRO_RS06525.
- H2O + L-2-Lysophosphatidylethanolamine ⇌ H+ + Glycerophosphoethanolamine + octadecenoate in the cytosol. Lysophospholipase L1 (2-acylglycerophosphoethanolamine, n-C18:1) (periplasm) (EC 3.1.1.5), encoded by CHRO_RS14285 and CHRO_RS06525.
- H2O + 2-Acyl-sn-glycero-3-phosphoethanolamine (n-C16:0) ⇌ H+ + Palmitate + Glycerophosphoethanolamine in the cytosol. Lysophospholipase L2 (2-acylglycerophosphoethanolamine, n-C16:0) (EC 3.1.1.5), encoded by CHRO_RS14285 and CHRO_RS06525.
- H2O + 1-hexadecanoyl-sn-glycerol 3-phosphate ⇌ 2 H+ + Glycerol-3-phosphate + Palmitate in the cytosol. Lysophospholipase L1 (2-acylglycerophosphotidate, n-C16:0) (periplasm) (EC 3.1.1.5), encoded by CHRO_RS14285 and CHRO_RS06525.
- H2O + 2-dodecanoyl-sn-glycerol 3-phosphate ⇌ 2 H+ + Glycerol-3-phosphate + ddca in the cytosol. Lysophospholipase L2 (2-acylglycerophosphotidate, n-C12:0) (EC 3.1.1.5), encoded by CHRO_RS14285 and CHRO_RS06525.
- H2O + 1-dodecanoyl-sn-glycerol 3-phosphate ⇌ H+ + Glycerol-3-phosphate + ddca in the cytosol. Lysophospholipase L1 (2-acylglycerophosphotidate, n-C12:0) (periplasm) (EC 3.1.1.5), encoded by CHRO_RS14285 and CHRO_RS06525.
- H2O + 2-octadec-11-enoyl-sn-glycerol 3-phosphate ⇌ 2 H+ + Glycerol-3-phosphate + octadecenoate in the cytosol. Lysophospholipase L2 (2-acylglycerophosphotidate, n-C18:1) (EC 3.1.1.5), encoded by CHRO_RS14285 and CHRO_RS06525.
- H2O + Glycerophosphoglycerol ⇌ H+ + Glycerol-3-phosphate + Glycerol in the cytosol. Glycerophosphodiester phosphodiesterase (Glycerophosphoglycerol) (EC 3.1.4.46), encoded by CHRO_RS13800.
- H2O + 1-octadec-11-enoyl-sn-glycerol 3-phosphate ⇌ 2 H+ + Glycerol-3-phosphate + octadecenoate in the cytosol. Lysophospholipase L1 (2-acylglycerophosphotidate, n-C18:1) (periplasm) (EC 3.1.1.5), encoded by CHRO_RS14285 and CHRO_RS06525.
- NADP + Glycerol-3-phosphate ⇌ NADPH + H+ + Glycerone-phosphate in the cytosol. sn-Glycerol-3-phosphate:NADP+ 2-oxidoreductase (EC 1.1.1.94), encoded by CHRO_RS01245.
- NAD + Glycerol-3-phosphate ⇌ NADH + H+ + Glycerone-phosphate in the cytosol. sn-Glycerol-3-phosphate:NAD+ 2-oxidoreductase (EC 1.1.1.8, 1.1.1.94), encoded by CHRO_RS01245.
- H+ + Glycerol-3-phosphate + Octadecanoyl-ACP → ACP + 1-octadecanoyl-sn-glycerol 3-phosphate in the cytosol. glycerol-3-phosphate acyltransferase (C18:0) (EC 2.3.1.15), encoded by CHRO_RS07235 and CHRO_RS03400.
- H2O + 1-octadecanoyl-sn-glycerol 3-phosphate ⇌ H+ + Glycerol-3-phosphate + ocdca in the cytosol. Lysophospholipase L1 (2-acylglycerophosphotidate, n-C18:0) (periplasm) (EC 3.1.1.5), encoded by CHRO_RS14285 and CHRO_RS06525.
- Glycerol-3-phosphate + CDP-1,2-dihexadecanoylglycerol ⇌ CMP + Phosphatidylglycerophosphate dihexadecanoyl in the cytosol. Phosphatidylglycerol synthase (n-C16:0) (EC 2.7.8.5), encoded by CHRO_RS15120.
- Glycerol-3-phosphate + CDP-1,2-dioctadec-11-enoylglycerol ⇌ CMP + Phosphatidylglycerophosphate dioctadec-11-enoyl in the cytosol. Phosphatidylglycerol synthase (n-C18:1) (EC 2.7.8.5), encoded by CHRO_RS15120.
- H2O + 2-octadecanoyl-sn-glycerol 3-phosphate ⇌ 2 H+ + Glycerol-3-phosphate + ocdca in the cytosol. Lysophospholipase L2 (2-acylglycerophosphotidate, n-C18:0) (EC 3.1.1.5), encoded by CHRO_RS14285 and CHRO_RS06525.
- H2O + 2-hexadec-9-enoyl-sn-glycerol 3-phosphate ⇌ 2 H+ + Glycerol-3-phosphate + hexadecenoate in the cytosol. Lysophospholipase L2 (2-acylglycerophosphotidate, n-C16:1) (EC 3.1.1.5), encoded by CHRO_RS14285 and CHRO_RS06525.
- Glycerol-3-phosphate + Dodecanoyl-ACP → ACP + 1-dodecanoyl-sn-glycerol 3-phosphate in the cytosol. glycerol-3-phosphate acyltransferase (C12:0) (EC 2.3.1.15), encoded by CHRO_RS07235 and CHRO_RS03400.
- H+ + Dodecanoyl-ACP + 1-dodecanoyl-sn-glycerol 3-phosphate → ACP + 1,2-didodecanoyl-sn-glycerol 3-phosphate in the cytosol. 1-tetradecanoyl-sn-glycerol 3-phosphate O-acyltransferase (n-C12:0) (EC 2.3.1.51), encoded by CHRO_RS03415 and CHRO_RS17045 and CHRO_RS26460.
- CTP + 1,2-didodecanoyl-sn-glycerol 3-phosphate ⇌ PPi + H+ + CDP-1,2-didodecanoylglycerol in the cytosol. CDP-diacylglycerol synthetase (n-C12:0) (EC 2.7.7.41), encoded by CHRO_RS01030.
- Glycerol-3-phosphate + CDP-1,2-didodecanoylglycerol ⇌ CMP + Phosphatidylglycerophosphate didodecanoyl in the cytosol. Phosphatidylglycerol synthase (n-C12:0) (EC 2.7.8.5), encoded by CHRO_RS15120.
- ATP + 1,2-Diacyl-sn-glycerol didodecanoyl ⇌ ADP + 1,2-didodecanoyl-sn-glycerol 3-phosphate in the cytosol. diacylglycerol kinase (n-C12:0) (EC 2.7.1.107), encoded by CHRO_RS27310.
- Glycerol-3-phosphate + CDP-1,2-dioctadecanoylglycerol ⇌ CMP + Phosphatidylglycerophosphate dioctadecanoyl in the cytosol. Phosphatidylglycerol synthase (n-C18:0) (EC 2.7.8.5), encoded by CHRO_RS15120.
- H2O + 2-hexadecanoyl-sn-glycerol 3-phosphate ⇌ 2 H+ + Glycerol-3-phosphate + Palmitate in the cytosol. Lysophospholipase L2 (2-acylglycerophosphotidate, n-C16:0) (EC 3.1.1.5), encoded by CHRO_RS14285 and CHRO_RS06525.
- Glycerol-3-phosphate + Myristoyl-ACP → ACP + 1-tetradecanoyl-sn-glycerol 3-phosphate in the cytosol. glycerol-3-phosphate acyltransferase (C14:0) (EC 2.3.1.15), encoded by CHRO_RS07235 and CHRO_RS03400.
- H+ + Myristoyl-ACP + 1-tetradecanoyl-sn-glycerol 3-phosphate → ACP + 1,2-ditetradecanoyl-sn-glycerol 3-phosphate in the cytosol. 1-tetradecanoyl-sn-glycerol 3-phosphate O-acyltransferase (n-C14:0) (EC 2.3.1.51), encoded by CHRO_RS03415 and CHRO_RS17045 and CHRO_RS26460.
- CTP + 1,2-ditetradecanoyl-sn-glycerol 3-phosphate ⇌ PPi + H+ + CDP-1,2-ditetradecanoylglycerol in the cytosol. CDP-diacylglycerol synthetase (n-C14:0) (EC 2.7.7.41), encoded by CHRO_RS01030.
- Glycerol-3-phosphate + CDP-1,2-ditetradecanoylglycerol ⇌ CMP + Phosphatidylglycerophosphate ditetradecanoyl in the cytosol. Phosphatidylglycerol synthase (n-C14:0) (EC 2.7.8.5), encoded by CHRO_RS15120.
- ATP + 1,2-Diacyl-sn-glycerol ditetradecanoyl ⇌ ADP + 1,2-ditetradecanoyl-sn-glycerol 3-phosphate in the cytosol. diacylglycerol kinase (n-C14:0) (EC 2.7.1.107), encoded by CHRO_RS27310.
- H2O + 1-tetradecanoyl-sn-glycerol 3-phosphate ⇌ H+ + Glycerol-3-phosphate + Myristic acid in the cytosol. Lysophospholipase L1 (2-acylglycerophosphotidate, n-C14:0) (periplasm) (EC 3.1.1.5), encoded by CHRO_RS14285 and CHRO_RS06525.
- 2 H+ + Glycerol-3-phosphate + Octadecenoyl-ACP → ACP + 1-octadec-11-enoyl-sn-glycerol 3-phosphate in the cytosol. glycerol-3-phosphate acyltransferase (C18:1) (EC 2.3.1.15), encoded by CHRO_RS07235 and CHRO_RS03400.
- H+ + Octadecenoyl-ACP + 1-octadec-11-enoyl-sn-glycerol 3-phosphate → ACP + 1,2-dioctadec-11-enoyl-sn-glycerol 3-phosphate in the cytosol. 1-octadec-7-enoyl-sn-glycerol 3-phosphate O-acyltransferase (n-C18:1) (EC 2.3.1.51), encoded by CHRO_RS03415 and CHRO_RS17045 and CHRO_RS26460.
- ATP + 1,2-Diacyl-sn-glycerol dioctadec-11-enoyl ⇌ ADP + 1,2-dioctadec-11-enoyl-sn-glycerol 3-phosphate in the cytosol. diacylglycerol kinase (n-C18:1) (EC 2.7.1.107), encoded by CHRO_RS27310.
- CTP + 1,2-dioctadec-11-enoyl-sn-glycerol 3-phosphate ⇌ PPi + H+ + CDP-1,2-dioctadec-11-enoylglycerol in the cytosol. CDP-diacylglycerol synthetase (n-C18:1) (EC 2.7.7.41), encoded by CHRO_RS01030.
- Glycerol-3-phosphate + CDP-1,2-ditetradec-7-enoylglycerol ⇌ CMP + Phosphatidylglycerophosphate ditetradec-7-enoyl in the cytosol. Phosphatidylglycerol synthase (n-C14:1) (EC 2.7.8.5), encoded by CHRO_RS15120.
- H2O + Glycerophosphoethanolamine ⇌ H+ + Glycerol-3-phosphate + Aminoethanol in the cytosol. sn-Glycero-3-phosphoethanolamine glycerophosphohydrolase (EC 3.1.4.2, 3.1.4.46), encoded by CHRO_RS13800.
- H2O + 2-tetradecanoyl-sn-glycerol 3-phosphate ⇌ 2 H+ + Glycerol-3-phosphate + Myristic acid in the cytosol. Lysophospholipase L2 (2-acylglycerophosphotidate, n-C14:0) (EC 3.1.1.5), encoded by CHRO_RS14285 and CHRO_RS06525.
- 2 H+ + Glycerol-3-phosphate + Tetradecenoyl-ACP → ACP + 1-tetradec-7-enoyl-sn-glycerol 3-phosphate in the cytosol. glycerol-3-phosphate acyltransferase (C14:1) (EC 2.3.1.15), encoded by CHRO_RS07235 and CHRO_RS03400.
- H2O + 1-tetradec-7-enoyl-sn-glycerol 3-phosphate → 2 H+ + Glycerol-3-phosphate + tetradecenoate in the cytosol. Lysophospholipase L1 (2-acylglycerophosphotidate, n-C14:1) (periplasm) (EC 3.1.1.5), encoded by CHRO_RS14285 and CHRO_RS06525.
- 2 H+ + Glycerol-3-phosphate + Hexadecenoyl-ACP → ACP + 1-hexadec-9-enoyl-sn-glycerol 3-phosphate in the cytosol. glycerol-3-phosphate acyltransferase (C16:1) (EC 2.3.1.15), encoded by CHRO_RS07235 and CHRO_RS03400.
- H+ + Hexadecenoyl-ACP + 1-hexadec-9-enoyl-sn-glycerol 3-phosphate → ACP + 1,2-dihexadec-9-enoyl-sn-glycerol 3-phosphate in the cytosol. 1-hexadec-7-enoyl-sn-glycerol 3-phosphate O-acyltransferase (n-C16:1) (EC 2.3.1.51), encoded by CHRO_RS03415 and CHRO_RS17045 and CHRO_RS26460.
- CTP + 1,2-dihexadec-9-enoyl-sn-glycerol 3-phosphate ⇌ PPi + H+ + CDP-1,2-dihexadec-9-enoylglycerol in the cytosol. CDP-diacylglycerol synthetase (n-C16:1) (EC 2.7.7.41), encoded by CHRO_RS01030.
- Glycerol-3-phosphate + CDP-1,2-dihexadec-9-enoylglycerol ⇌ CMP + Phosphatidylglycerophosphate dihexadec-9-enoyl in the cytosol. Phosphatidylglycerol synthase (n-C16:1) (EC 2.7.8.5), encoded by CHRO_RS15120.
- ATP + 1,2-Diacyl-sn-glycerol dihexadec-9-enoyl ⇌ ADP + 1,2-dihexadec-9-enoyl-sn-glycerol 3-phosphate in the cytosol. diacylglycerol kinase (n-C16:1) (EC 2.7.1.107), encoded by CHRO_RS27310.
- H2O + 1-hexadec-9-enoyl-sn-glycerol 3-phosphate ⇌ 2 H+ + Glycerol-3-phosphate + hexadecenoate in the cytosol. Lysophospholipase L1 (2-acylglycerophosphotidate, n-C16:1) (periplasm) (EC 3.1.1.5), encoded by CHRO_RS14285 and CHRO_RS06525.
- 2 H+ + Glycerol-3-phosphate + Palmitoyl-ACP → ACP + 1-hexadecanoyl-sn-glycerol 3-phosphate in the cytosol. glycerol-3-phosphate acyltransferase (C16:0) (EC 2.3.1.15), encoded by CHRO_RS07235 and CHRO_RS03400.
- H+ + Palmitoyl-ACP + 1-hexadecanoyl-sn-glycerol 3-phosphate → ACP + 1,2-dihexadecanoyl-sn-glycerol 3-phosphate in the cytosol. 1-hexadecanoyl-sn-glycerol 3-phosphate O-acyltransferase (n-C16:0) (EC 2.3.1.51), encoded by CHRO_RS03415 and CHRO_RS17045 and CHRO_RS26460.
- ATP + 1,2-Diacyl-sn-glycerol dihexadecanoyl ⇌ ADP + 1,2-dihexadecanoyl-sn-glycerol 3-phosphate in the cytosol. diacylglycerol kinase (n-C16:0) (EC 2.7.1.107), encoded by CHRO_RS27310.
- CTP + 1,2-dihexadecanoyl-sn-glycerol 3-phosphate ⇌ PPi + H+ + CDP-1,2-dihexadecanoylglycerol in the cytosol. CDP-diacylglycerol synthetase (n-C16:0) (EC 2.7.7.41), encoded by CHRO_RS01030.
- H2O + 1-Acyl-sn-glycero-3-phosphoglycerol hexadec-9-enoyl ⇌ H+ + Glycerophosphoglycerol + hexadecenoate in the cytosol. Lysophospholipase L1 (2-acylglycerophosphoglycerol, n-C16:1) (periplasm) (EC 3.1.1.5), encoded by CHRO_RS14285 and CHRO_RS06525.
- H2O + 2-Acyl-sn-glycero-3-phosphoglycerol dodecanoyl ⇌ H+ + ddca + Glycerophosphoglycerol in the cytosol. Lysophospholipase L2 (2-acylglycerophosphoglycerol, n-C12:0) (EC 3.1.1.5), encoded by CHRO_RS14285 and CHRO_RS06525.
- H2O + 1-Acyl-sn-glycero-3-phosphoethanolamine dodecanoyl ⇌ H+ + Glycerophosphoethanolamine + ddca in the cytosol. Lysophospholipase L1 (2-acylglycerophosphoethanolamine, n-C12:0) (periplasm) (EC 3.1.1.5), encoded by CHRO_RS14285 and CHRO_RS06525.
- H2O + 2-Acyl-sn-glycero-3-phosphoethanolamine octadec-11-enoyl ⇌ H+ + Glycerophosphoethanolamine + octadecenoate in the cytosol. Lysophospholipase L2 (2-acylglycerophosphoethanolamine, n-C18:1) (EC 3.1.1.5), encoded by CHRO_RS14285 and CHRO_RS06525.
- H2O + 2-Acyl-sn-glycero-3-phosphoethanolamine tetradecanoyl ⇌ H+ + Glycerophosphoethanolamine + Myristic acid in the cytosol. Lysophospholipase L2 (2-acylglycerophosphoethanolamine, n-C14:0) (EC 3.1.1.5), encoded by CHRO_RS14285 and CHRO_RS06525.
- H2O + 2-Acyl-sn-glycero-3-phosphoethanolamine (n-C18:0) ⇌ H+ + Glycerophosphoethanolamine + ocdca in the cytosol. Lysophospholipase L2 (2-acylglycerophosphoethanolamine, n-C18:0) (EC 3.1.1.5), encoded by CHRO_RS14285 and CHRO_RS06525.
- H2O + 1-Acyl-sn-glycero-3-phosphoethanolamine tetradecanoyl ⇌ H+ + Glycerophosphoethanolamine + Myristic acid in the cytosol. Lysophospholipase L1 (2-acylglycerophosphoethanolamine, n-C14:0) (periplasm) (EC 3.1.1.5), encoded by CHRO_RS14285 and CHRO_RS06525.
- H2O + 1-Acyl-sn-glycero-3-phosphoethanolamine hexadecanoyl ⇌ H+ + Palmitate + Glycerophosphoethanolamine in the cytosol. Lysophospholipase L1 (2-acylglycerophosphoethanolamine, n-C16:0) (periplasm) (EC 3.1.1.5), encoded by CHRO_RS14285 and CHRO_RS06525.
- H2O + 1-Acyl-sn-glycero-3-phosphoglycerol hexadecanoyl ⇌ H+ + Palmitate + Glycerophosphoglycerol in the cytosol. Lysophospholipase L1 (2-acylglycerophosphoglycerol, n-C16:0) (periplasm) (EC 3.1.1.5), encoded by CHRO_RS14285 and CHRO_RS06525.
- H2O + 2-Acyl-sn-glycero-3-phosphoglycerol hexadecanoyl ⇌ H+ + Palmitate + Glycerophosphoglycerol in the cytosol. Lysophospholipase L2 (2-acylglycerophosphoglycerol, n-C16:0) (EC 3.1.1.5), encoded by CHRO_RS14285 and CHRO_RS06525.
- H2O + 1-Acyl-sn-glycero-3-phosphoglycerol octadecanoyl ⇌ H+ + ocdca + Glycerophosphoglycerol in the cytosol. Lysophospholipase L1 (2-acylglycerophosphoglycerol, n-C18:0) (periplasm) (EC 3.1.1.5), encoded by CHRO_RS14285 and CHRO_RS06525.
- H2O + 2-Acyl-sn-glycero-3-phosphoglycerol octadecanoyl ⇌ H+ + ocdca + Glycerophosphoglycerol in the cytosol. Lysophospholipase L2 (2-acylglycerophosphoglycerol, n-C18:0) (EC 3.1.1.5), encoded by CHRO_RS14285 and CHRO_RS06525.
- H+ + ocdca + 1-Acyl-sn-glycero-3-phosphoglycerol octadecanoyl → H2O + Phosphatidylglycerol dioctadecanoyl in the cytosol. Phospholipase A2 (phosphatidylglycerol, n-C18:0) (periplasm) (EC 3.1.1.4), no gene assigned.
- 3 H+ + ocdca + L-2-Lysophosphatidylethanolamine → H2O + phosphatidylethanolamine dioctadecanoyl in the cytosol. Phospholipase A2 (phosphatidylethanolamine, n-C18:0) (periplasm) (EC 3.1.1.4), no gene assigned.
- H2O + 1-Acyl-sn-glycero-3-phosphoglycerol tetradec-7-enoyl ⇌ H+ + Glycerophosphoglycerol + tetradecenoate in the cytosol. Lysophospholipase L1 (2-acylglycerophosphoglycerol, n-C14:1) (periplasm) (EC 3.1.1.5), encoded by CHRO_RS14285 and CHRO_RS06525.
- H2O + 2-Acyl-sn-glycero-3-phosphoglycerol tetradecanoyl ⇌ H+ + Glycerophosphoglycerol + Myristic acid in the cytosol. Lysophospholipase L2 (2-acylglycerophosphoglycerol, n-C14:0) (EC 3.1.1.5), encoded by CHRO_RS14285 and CHRO_RS06525.
- H2O + 2-Acyl-sn-glycero-3-phosphoglycerol octadec-11-enoyl ⇌ H+ + Glycerophosphoglycerol + octadecenoate in the cytosol. Lysophospholipase L2 (2-acylglycerophosphoglycerol, n-C18:1) (EC 3.1.1.5), encoded by CHRO_RS14285 and CHRO_RS06525.
- H2O + 1-Acyl-sn-glycero-3-phosphoglycerol dodecanoyl ⇌ H+ + ddca + Glycerophosphoglycerol in the cytosol. Lysophospholipase L1 (2-acylglycerophosphoglycerol, n-C12:0) (periplasm) (EC 3.1.1.5), encoded by CHRO_RS14285 and CHRO_RS06525.
- H2O + 1-Acyl-sn-glycero-3-phosphoglycerol tetradecanoyl ⇌ H+ + Glycerophosphoglycerol + Myristic acid in the cytosol. Lysophospholipase L1 (2-acylglycerophosphoglycerol, n-C14:0) (periplasm) (EC 3.1.1.5), encoded by CHRO_RS14285 and CHRO_RS06525.
- H2O + 1-Acyl-sn-glycero-3-phosphoglycerol octadec-11-enoyl ⇌ H+ + Glycerophosphoglycerol + octadecenoate in the cytosol. Lysophospholipase L1 (2-acylglycerophosphoglycerol, n-C18:1) (periplasm) (EC 3.1.1.5), encoded by CHRO_RS14285 and CHRO_RS06525.
- H2O + 2-Acyl-sn-glycero-3-phosphoglycerol hexadec-9-enoyl ⇌ H+ + Glycerophosphoglycerol + hexadecenoate in the cytosol. Lysophospholipase L2 (2-acylglycerophosphoglycerol, n-C16:1) (EC 3.1.1.5), encoded by CHRO_RS14285 and CHRO_RS06525.
- H2O + 2-Acyl-sn-glycero-3-phosphoethanolamine hexadec-9-enoyl ⇌ H+ + Glycerophosphoethanolamine + hexadecenoate in the cytosol. Lysophospholipase L2 (2-acylglycerophosphoethanolamine, n-C16:1) (EC 3.1.1.5), encoded by CHRO_RS14285 and CHRO_RS06525.
- H2O + 1-Acyl-sn-glycero-3-phosphoethanolamine tetradec-7-enoyl ⇌ H+ + Glycerophosphoethanolamine + tetradecenoate in the cytosol. Lysophospholipase L1 (2-acylglycerophosphoethanolamine, n-C14:1) (periplasm) (EC 3.1.1.5), encoded by CHRO_RS14285 and CHRO_RS06525.
- H+ + Tetradecenoyl-ACP + 1-tetradec-7-enoyl-sn-glycerol 3-phosphate → ACP + 1,2-ditetradec-7-enoyl-sn-glycerol 3-phosphate in the cytosol. 1-tetradec-7-enoyl-sn-glycerol 3-phosphate O-acyltransferase (n-C14:1) (EC 2.3.1.51), encoded by CHRO_RS03415 and CHRO_RS17045 and CHRO_RS26460.
- ATP + 1,2-Diacyl-sn-glycerol ditetradec-7-enoyl ⇌ ADP + 1,2-ditetradec-7-enoyl-sn-glycerol 3-phosphate in the cytosol. diacylglycerol kinase (n-C14:1) (EC 2.7.1.107), encoded by CHRO_RS27310.
- CTP + 1,2-ditetradec-7-enoyl-sn-glycerol 3-phosphate ⇌ PPi + H+ + CDP-1,2-ditetradec-7-enoylglycerol in the cytosol. CDP-diacylglycerol synthetase (n-C14:1) (EC 2.7.7.41), encoded by CHRO_RS01030.
- 2 H+ + Octadecanoyl-ACP + 1-octadecanoyl-sn-glycerol 3-phosphate → ACP + 1,2-dioctadecanoyl-sn-glycerol 3-phosphate in the cytosol. 1-octadecanoyl-sn-glycerol 3-phosphate O-acyltransferase (n-C18:0) (EC 2.3.1.51), encoded by CHRO_RS03415 and CHRO_RS17045 and CHRO_RS26460.
- CTP + 1,2-dioctadecanoyl-sn-glycerol 3-phosphate ⇌ PPi + H+ + CDP-1,2-dioctadecanoylglycerol in the cytosol. CDP-diacylglycerol synthetase (n-C18:0) (EC 2.7.7.41), encoded by CHRO_RS01030.
- ATP + 1,2-Diacyl-sn-glycerol dioctadecanoyl ⇌ ADP + 1,2-dioctadecanoyl-sn-glycerol 3-phosphate in the cytosol. diacylglycerol kinase (n-C18:0) (EC 2.7.1.107), encoded by CHRO_RS27310.
- H2O + Glycerophosphocholine → H+ + Glycerol-3-phosphate + Choline in the cytosol. sn-Glycero-3-phosphocholine glycerophosphohydrolase (EC 3.1.4.2, 3.1.4.46), encoded by CHRO_RS13800.
- H2O + 2-Acyl-sn-glycero-3-phosphoglycerol tetradec-7-enoyl → H+ + Glycerophosphoglycerol + tetradecenoate in the cytosol. Lysophospholipase L2 (2-acylglycerophosphoglycerol, n-C14:1) (EC 3.1.1.5), encoded by CHRO_RS14285 and CHRO_RS06525.
- H2O + 2-Acyl-sn-glycero-3-phosphoethanolamine tetradec-7-enoyl → H+ + Glycerophosphoethanolamine + tetradecenoate in the cytosol. Lysophospholipase L2 (2-acylglycerophosphoethanolamine, n-C14:1) (EC 3.1.1.5), encoded by CHRO_RS14285 and CHRO_RS06525.
- H2O + H+ + L-2-Lysophosphatidylethanolamine → Glycerophosphoethanolamine + ocdca in the cytosol. Lysophospholipase L1 (2-acylglycerophosphoethanolamine, n-C18:0) (periplasm) (EC 3.1.1.5), encoded by CHRO_RS14285 and CHRO_RS06525.
- H2O + 2-tetradec-7-enoyl-sn-glycerol 3-phosphate → 2 H+ + Glycerol-3-phosphate + tetradecenoate in the cytosol. Lysophospholipase L2 (2-acylglycerophosphotidate, n-C14:1) (EC 3.1.1.5), encoded by CHRO_RS14285 and CHRO_RS06525.